One subsystem of AGORA2 Streptococcus agalactiae STIR CD 26, a genome-scale metabolic model of Streptococcus agalactiae STIR CD 26, version 2.01: 466 reactions and 130 genes (part 1 of 3).

- 1-hydroxy S-ibuprofen-glucuronide [extracellular space] -> 1-hydroxy S-ibuprofen-glucuronide [cytosol]. Transport of D-Glucuronate (in),1-hydroxy S-ibuprofen-glucuronide, encoded by 1154854.3.1050_58.peg.
- 1-hydroxy S-ibuprofen [cytosol] -> 1-hydroxy S-ibuprofen [extracellular space]. beta-glucuronidase reaction product export,1-hydroxy S-ibuprofen, no gene assigned.
- 1-OH-midazolam-glucuronide [extracellular space] -> 1-OH-midazolam-glucuronide [cytosol]. transport of D-Glucuronate 1-OH-midazolam-glucuronide, encoded by 1154854.3.1050_58.peg.
- 1-OH-midazolam [cytosol] -> 1-OH-midazolam [extracellular space]. beta-glucuronidase reaction product export 1-OH-midazolam, no gene assigned.
- 2-hydroxy-atorvastatin-acyl-glucuronide [extracellular space] -> 2-hydroxy-atorvastatin-acyl-glucuronide [cytosol]. transport of D-Glucuronate 2-hydroxy-atorvastatin-acyl-glucuronide, encoded by 1154854.3.1050_58.peg.
- 2-hydroxy-atorvastatin-acid / ortho-hydroxy-atorvastatin acid [cytosol] -> 2-hydroxy-atorvastatin-acid / ortho-hydroxy-atorvastatin acid [extracellular space]. beta-glucuronidase reaction product export 2-hydroxy-atorvastatin-acid / ortho-hydroxy-atorvastatin acid, no gene assigned.
- 2-hydroxy-atorvastatin-lactone-glucuronide [extracellular space] -> 2-hydroxy-atorvastatin-lactone-glucuronide [cytosol]. transport of D-Glucuronate 2-hydroxy-atorvastatin-lactone-glucuronide, encoded by 1154854.3.1050_58.peg.
- 2-hydroxy-atorvastatin-lactone / ortho-hydroxy-atorvastatin lactone [cytosol] -> 2-hydroxy-atorvastatin-lactone / ortho-hydroxy-atorvastatin lactone [extracellular space]. beta-glucuronidase reaction product export 2-hydroxy-atorvastatin-lactone / ortho-hydroxy-atorvastatin lactone, no gene assigned.
- 2-hydroxy S-ibuprofen-glucuronide [extracellular space] -> 2-hydroxy S-ibuprofen-glucuronide [cytosol]. Transport of D-Glucuronate (in),2-hydroxy S-ibuprofen-glucuronide, encoded by 1154854.3.1050_58.peg.
- 2-hydroxy-S-ibuprofen [cytosol] -> 2-hydroxy-S-ibuprofen [extracellular space]. beta-glucuronidase reaction product export,2-hydroxy-S-ibuprofen, no gene assigned.
- 2-Hydroxy Carbamazepine Glucuronide [extracellular space] -> 2-Hydroxy Carbamazepine Glucuronide [cytosol]. transport of D-Glucuronate 2-Hydroxy Carbamazepine Glucuronide, encoded by 1154854.3.1050_58.peg.
- 2-Hydroxycarbamazepine [cytosol] -> 2-Hydroxycarbamazepine [extracellular space]. beta-glucuronidase reaction product export 2-Hydroxycarbamazepine, no gene assigned.
- 2-Hydroxymetronidazole Glucuronide [extracellular space] -> 2-Hydroxymetronidazole Glucuronide [cytosol]. transport of D-Glucuronate 2-Hydroxymetronidazole Glucuronide, encoded by 1154854.3.1050_58.peg.
- 2-Hydroxymetronidazole [cytosol] -> 2-Hydroxymetronidazole [extracellular space]. beta-glucuronidase reaction product export 2-Hydroxymetronidazole, no gene assigned.
- 3-hydroxy S-ibuprofen-glucuronide [extracellular space] -> 3-hydroxy S-ibuprofen-glucuronide [cytosol]. Transport of D-Glucuronate (in),3-hydroxy S-ibuprofen-glucuronide, encoded by 1154854.3.1050_58.peg.
- 3-hydroxy S-ibuprofen [cytosol] -> 3-hydroxy S-ibuprofen [extracellular space]. beta-glucuronidase reaction product export,3-hydroxy S-ibuprofen, no gene assigned.
- 3-methoxy-acetaminophen [cytosol] -> 3-methoxy-acetaminophen [extracellular space]. beta-glucuronidase reaction product export 3-methoxy-acetaminophen, no gene assigned.
- 3-Hydroxy Carbamazepine Glucuronide [extracellular space] -> 3-Hydroxy Carbamazepine Glucuronide [cytosol]. transport of D-Glucuronate 3-Hydroxy Carbamazepine Glucuronide, encoded by 1154854.3.1050_58.peg.
- 3-Hydroxycarbamazepine [cytosol] -> 3-Hydroxycarbamazepine [extracellular space]. beta-glucuronidase reaction product export 3-Hydroxycarbamazepine, no gene assigned.
- 3-Hydroxydesloratadine Glucuronide [extracellular space] -> 3-Hydroxydesloratadine Glucuronide [cytosol]. transport of D-Glucuronate 3-Hydroxydesloratadine Glucuronide, encoded by 1154854.3.1050_58.peg.
- 3-Hydroxydesloratadine [cytosol] -> 3-Hydroxydesloratadine [extracellular space]. beta-glucuronidase reaction product export 3-Hydroxydesloratadine, no gene assigned.
- 3-Hydroxy N-Desethylamiodarone Glucuronide (3-Hydroxy_MDEA_Glc) (M15) [extracellular space] -> 3-Hydroxy N-Desethylamiodarone Glucuronide (3-Hydroxy_MDEA_Glc) (M15) [cytosol]. transport of D-Glucuronate 3-Hydroxy N-Desethylamiodarone Glucuronide (3-Hydroxy_MDEA_Glc) (M15), encoded by 1154854.3.1050_58.peg.
- 3-Hydroxy N-Desethylamiodarone (3-Hydroxy_MDEA) (M8) [cytosol] -> 3-Hydroxy N-Desethylamiodarone (3-Hydroxy_MDEA) (M8) [extracellular space]. beta-glucuronidase reaction product export 3-Hydroxy N-Desethylamiodarone (3-Hydroxy_MDEA) (M8), no gene assigned.
- 3-Hydroxymorphinan O-Glucuronide [extracellular space] -> 3-Hydroxymorphinan O-Glucuronide [cytosol]. transport of D-Glucuronate 3-Hydroxymorphinan O-Glucuronide, encoded by 1154854.3.1050_58.peg.
- 3-Hydroxymorphinan [cytosol] -> 3-Hydroxymorphinan [extracellular space]. beta-glucuronidase reaction product export 3-Hydroxymorphinan, no gene assigned.
- 4-Dehydroxytempol 1-O-Glucuronide [extracellular space] -> 4-Dehydroxytempol 1-O-Glucuronide [cytosol]. transport of D-Glucuronate 4-Dehydroxytempol 1-O-Glucuronide, encoded by 1154854.3.1050_58.peg.
- 4-Dehydroxytempol [cytosol] -> 4-Dehydroxytempol [extracellular space]. beta-glucuronidase reaction product export 4-Dehydroxytempol, no gene assigned.
- 4-OH-midazolam-glucuronide [extracellular space] -> 4-OH-midazolam-glucuronide [cytosol]. transport of D-Glucuronate 4-OH-midazolam-glucuronide, encoded by 1154854.3.1050_58.peg.
- 4-OH-midazolam [cytosol] -> 4-OH-midazolam [extracellular space]. beta-glucuronidase reaction product export 4-OH-midazolam, no gene assigned.
- 4-Hydroxydiclofenac Glucuronide [extracellular space] -> 4-Hydroxydiclofenac Glucuronide [cytosol]. transport of D-Glucuronate 4-Hydroxydiclofenac Glucuronide, encoded by 1154854.3.1050_58.peg.
- 4-Hydroxydiclofenac [cytosol] -> 4-Hydroxydiclofenac [extracellular space]. beta-glucuronidase reaction product export 4-Hydroxydiclofenac, no gene assigned.
- 4-Hydroxybenzyl Ketoprofen Glucuronide [extracellular space] -> 4-Hydroxybenzyl Ketoprofen Glucuronide [cytosol]. transport of D-Glucuronate 4-Hydroxybenzyl Ketoprofen Glucuronide, encoded by 1154854.3.1050_58.peg.
- 4-Hydroxybenzyl Ketoprofen [cytosol] -> 4-Hydroxybenzyl Ketoprofen [extracellular space]. beta-glucuronidase reaction product export 4-Hydroxybenzyl Ketoprofen, no gene assigned.
- 4-Hydroxy Levamisole Glucuronide [extracellular space] -> 4-Hydroxy Levamisole Glucuronide [cytosol]. transport of D-Glucuronate 4-Hydroxy Levamisole Glucuronide, encoded by 1154854.3.1050_58.peg.
- 4-Hydroxy Levamisole (M1) [cytosol] -> 4-Hydroxy Levamisole (M1) [extracellular space]. beta-glucuronidase reaction product export 4-Hydroxy Levamisole (M1), no gene assigned.
- 4-Hydroxymethamphetamine Glucuronide [extracellular space] -> 4-Hydroxymethamphetamine Glucuronide [cytosol]. transport of D-Glucuronate 4-Hydroxymethamphetamine Glucuronide, encoded by 1154854.3.1050_58.peg.
- 4-Hydroxymethamphetamine [cytosol] -> 4-Hydroxymethamphetamine [extracellular space]. beta-glucuronidase reaction product export 4-Hydroxymethamphetamine, no gene assigned.
- 4-Hydroxypropranolol Glucuronide [extracellular space] -> 4-Hydroxypropranolol Glucuronide [cytosol]. transport of D-Glucuronate 4-Hydroxypropranolol Glucuronide, encoded by 1154854.3.1050_58.peg.
- 4-Hydroxypropanolol [cytosol] -> 4-Hydroxypropanolol [extracellular space]. beta-glucuronidase reaction product export 4-Hydroxypropanolol, no gene assigned.
- 4-Hydroxy Triazolam Glucuronide [extracellular space] -> 4-Hydroxy Triazolam Glucuronide [cytosol]. transport of D-Glucuronate 4-Hydroxy Triazolam Glucuronide, encoded by 1154854.3.1050_58.peg.
- 4-Hydroxytriazolam [cytosol] -> 4-Hydroxytriazolam [extracellular space]. beta-glucuronidase reaction product export 4-Hydroxytriazolam, no gene assigned.
- 4-Hydroxyvoriconazole Glucuronide [extracellular space] -> 4-Hydroxyvoriconazole Glucuronide [cytosol]. transport of D-Glucuronate 4-Hydroxyvoriconazole Glucuronide, encoded by 1154854.3.1050_58.peg.
- 4-Hydroxyvoriconazole [cytosol] -> 4-Hydroxyvoriconazole [extracellular space]. beta-glucuronidase reaction product export 4-Hydroxyvoriconazole, no gene assigned.
- 5-hydroxy-fluvastatin-glucuronide [extracellular space] -> 5-hydroxy-fluvastatin-glucuronide [cytosol]. transport of D-Glucuronate 5-hydroxy-fluvastatin-glucuronide, encoded by 1154854.3.1050_58.peg.
- 5-hydroxy-fluvastatin [cytosol] -> 5-hydroxy-fluvastatin [extracellular space]. beta-glucuronidase reaction product export 5-hydroxy-fluvastatin, no gene assigned.
- 5-Hydroxy-Sulfapyridine-O-Glucuronide [extracellular space] -> 5-Hydroxy-Sulfapyridine-O-Glucuronide [cytosol]. transport of D-Glucuronate 5-Hydroxy-Sulfapyridine-O-Glucuronide, encoded by 1154854.3.1050_58.peg.
- 5-Hydroxy-Sulfapyridine [cytosol] -> 5-Hydroxy-Sulfapyridine [extracellular space]. beta-glucuronidase reaction product export 5-Hydroxy-Sulfapyridine, no gene assigned.
- 6-beta-OH-gliclazide-glucuronide [extracellular space] -> 6-beta-OH-gliclazide-glucuronide [cytosol]. transport of D-Glucuronate 6-beta-OH-gliclazide-glucuronide, encoded by 1154854.3.1050_58.peg.
- 6-beta-OH-gliclazide [cytosol] -> 6-beta-OH-gliclazide [extracellular space]. beta-glucuronidase reaction product export 6-beta-OH-gliclazide, no gene assigned.
- 6-hydroxy-fluvastatin-glucuronide [extracellular space] -> 6-hydroxy-fluvastatin-glucuronide [cytosol]. transport of D-Glucuronate 6-hydroxy-fluvastatin-glucuronide, encoded by 1154854.3.1050_58.peg.
- 6-hydroxy-fluvastatin [cytosol] -> 6-hydroxy-fluvastatin [extracellular space]. beta-glucuronidase reaction product export 6-hydroxy-fluvastatin, no gene assigned.
- 7-beta-OH-gliclazide-glucuronide [extracellular space] -> 7-beta-OH-gliclazide-glucuronide [cytosol]. Transport of D-Glucuronate (in),7-beta-OH-gliclazide-glucuronide, encoded by 1154854.3.1050_58.peg.
- 7-beta-OH-gliclazide [cytosol] -> 7-beta-OH-gliclazide [extracellular space]. beta-glucuronidase reaction product export,7-beta-OH-gliclazide, no gene assigned.
- 7-hydroxy-Efavirenz Glucuronide [extracellular space] -> 7-hydroxy-Efavirenz Glucuronide [cytosol]. transport of D-Glucuronate 7-hydroxy-Efavirenz Glucuronide, encoded by 1154854.3.1050_58.peg.
- 7-hydroxy-Efavirenz [cytosol] -> 7-hydroxy-Efavirenz [extracellular space]. beta-glucuronidase reaction product export 7-hydroxy-Efavirenz, no gene assigned.
- 8,14-Dihydroxyefavirenz Glucuronide [extracellular space] -> 8,14-Dihydroxyefavirenz Glucuronide [cytosol]. transport of D-Glucuronate 8 14-Dihydroxyefavirenz Glucuronide, encoded by 1154854.3.1050_58.peg.
- 8,14-Dihydroxyefavirenz [cytosol] -> 8,14-Dihydroxyefavirenz [extracellular space]. beta-glucuronidase reaction product export 8 14-Dihydroxyefavirenz, no gene assigned.
- 8-hydroxy-Efavirenz Glucuronide [extracellular space] -> 8-hydroxy-Efavirenz Glucuronide [cytosol]. transport of D-Glucuronate 8-hydroxy-Efavirenz Glucuronide, encoded by 1154854.3.1050_58.peg.
- 8-hydroxy-Efavirenz [cytosol] -> 8-hydroxy-Efavirenz [extracellular space]. beta-glucuronidase reaction product export 8-hydroxy-Efavirenz, no gene assigned.
- Acetaldehyde [extracellular space] <-> Acetaldehyde [cytosol]. Acetaldehyde Reversible Transport, no gene assigned.
- N-acetyl-D-glucosamine [extracellular space] + H+ [extracellular space] -> N-acetyl-D-glucosamine [cytosol] + H+ [cytosol]. N-acetylglucosamine transport via proton symport irreversible, no gene assigned.
- N-acetyl-D-glucosamine [extracellular space] + Phosphoenolpyruvate [cytosol] -> N-acetyl-D-glucosamine 6-phosphate(2-) [cytosol] + Pyruvate [cytosol]. N-Acetyl-D-glucosamine transport via PEP:Pyr PTS (EC 2.7.1.69), encoded by unknown genes and SAG0130_RS112760.
- Acetaminophen glucuronide [extracellular space] -> Acetaminophen glucuronide [cytosol]. transport of D-Glucuronate Acetaminophen glucuronide, encoded by 1154854.3.1050_58.peg.
- Acetaminophen Glucuronide [extracellular space] -> Acetaminophen Glucuronide [cytosol]. transport of D-Glucuronate Acetaminophen Glucuronide, encoded by 1154854.3.1050_58.peg.
- acetaminophen/ paracetamol [cytosol] -> acetaminophen/ paracetamol [extracellular space]. beta-glucuronidase reaction product export Acetaminophen, no gene assigned.
- N-acetylneuraminate [extracellular space] + ATP [cytosol] + H2O [cytosol] -> N-acetylneuraminate [cytosol] + ADP [cytosol] + H+ [cytosol] + phosphate [cytosol]. N-acetylneuraminic acid uptake via ABC transporter, no gene assigned.
- (R)-Acetoin [extracellular space] <-> (R)-Acetoin [cytosol]. R acetoin diffusion, no gene assigned.
- Acetyl 4-Aminobenzoylglycine Glucuronide [extracellular space] -> Acetyl 4-Aminobenzoylglycine Glucuronide [cytosol]. transport of D-Glucuronate Acetyl 4-Aminobenzoylglycine Glucuronide, encoded by 1154854.3.1050_58.peg.
- Acetyl 4-Aminobenzoylglycine [cytosol] -> Acetyl 4-Aminobenzoylglycine [extracellular space]. beta-glucuronidase reaction product export Acetyl 4-Aminobenzoylglycine, no gene assigned.
- Acetate [extracellular space] <-> Acetate [cytosol]. acetate transporter, no gene assigned.
- Adenosylcobalamin [extracellular space] + ATP [cytosol] + H2O [cytosol] -> Adenosylcobalamin [cytosol] + ADP [cytosol] + H+ [cytosol] + phosphate [cytosol]. Adenosylcobalamin transport via ABC system, encoded by 1154854.3.1540_58.peg.
- L-alanyl-L-aspartate [extracellular space] + ATP [cytosol] + H2O [cytosol] -> ADP [cytosol] + L-alanyl-L-aspartate [cytosol] + H+ [cytosol] + phosphate [cytosol]. L-alanyl-L-aspartate transport via ABC system, encoded by SAG0130_RS118800 or (SAG0130_RS116120 or SAG0130_RS118810) or (SAG0130_RS116125 or SAG0130_RS118805) or (SAG0130_RS112415 or SAG0130_RS118820).
- L-alanyl-L-glutamine [extracellular space] + ATP [cytosol] + H2O [cytosol] -> ADP [cytosol] + L-alanyl-L-glutamine [cytosol] + H+ [cytosol] + phosphate [cytosol]. L-alanyl-L-glutamine transport via ABC system, encoded by SAG0130_RS118800 or (SAG0130_RS116120 or SAG0130_RS118810) or (SAG0130_RS116125 or SAG0130_RS118805) or (SAG0130_RS118820 or SAG0130_RS112415).
- L-alanyl-L-glutamate [extracellular space] + ATP [cytosol] + H2O [cytosol] -> ADP [cytosol] + L-alanyl-L-glutamate [cytosol] + H+ [cytosol] + phosphate [cytosol]. L-alanyl-L-glutamate transport via ABC system, encoded by SAG0130_RS118800 or (SAG0130_RS118810 or SAG0130_RS116120) or (SAG0130_RS118805 or SAG0130_RS116125) or (SAG0130_RS118820 or SAG0130_RS112415).
- L-alanylglycine [extracellular space] + ATP [cytosol] + H2O [cytosol] -> ADP [cytosol] + L-alanylglycine [cytosol] + H+ [cytosol] + phosphate [cytosol]. L-alanylglycine transport via ABC system, encoded by SAG0130_RS118800 or (SAG0130_RS116120 or SAG0130_RS118810) or (SAG0130_RS118805 or SAG0130_RS116125) or (SAG0130_RS118820 or SAG0130_RS112415).
- L-alanyl-L-histidine [extracellular space] + ATP [cytosol] + H2O [cytosol] -> ADP [cytosol] + L-alanyl-L-histidine [cytosol] + H+ [cytosol] + phosphate [cytosol]. L-alanyl-L-histidine transport via ABC system, encoded by SAG0130_RS118800 or (SAG0130_RS118810 or SAG0130_RS116120) or (SAG0130_RS118805 or SAG0130_RS116125) or (SAG0130_RS118820 or SAG0130_RS112415).
- L-alanyl-L-leucine [extracellular space] + ATP [cytosol] + H2O [cytosol] -> ADP [cytosol] + L-alanyl-L-leucine [cytosol] + H+ [cytosol] + phosphate [cytosol]. L-alanyl-L-leucine transport via ABC system, encoded by SAG0130_RS118800 or (SAG0130_RS116120 or SAG0130_RS118810) or (SAG0130_RS118805 or SAG0130_RS116125) or (SAG0130_RS112415 or SAG0130_RS118820).
- L-alanyl-L-threonine [extracellular space] + ATP [cytosol] + H2O [cytosol] -> ADP [cytosol] + L-alanyl-L-threonine [cytosol] + H+ [cytosol] + phosphate [cytosol]. L-alanyl-L-threonine transport via ABC system, encoded by SAG0130_RS118800 or (SAG0130_RS116120 or SAG0130_RS118810) or (SAG0130_RS118805 or SAG0130_RS116125) or (SAG0130_RS112415 or SAG0130_RS118820).
- L-alanine [extracellular space] + H+ [extracellular space] <-> L-alanine [cytosol] + H+ [cytosol]. L-Alanine Reversible Transport via Proton Symport, no gene assigned.
- 4-Hydroxyalprazolam Glucuronide [extracellular space] -> 4-Hydroxyalprazolam Glucuronide [cytosol]. transport of D-Glucuronate 4-Hydroxyalprazolam Glucuronide, encoded by 1154854.3.1050_58.peg.
- 4-Hydroxyalprazolam [cytosol] -> 4-Hydroxyalprazolam [extracellular space]. beta-glucuronidase reaction product export 4-Hydroxyalprazolam, no gene assigned.
- Alpha-Hydroxyalprazolam Glucuronide [extracellular space] -> Alpha-Hydroxyalprazolam Glucuronide [cytosol]. transport of D-Glucuronate Alpha-Hydroxyalprazolam Glucuronide, encoded by 1154854.3.1050_58.peg.
- Alpha-Hydroxyalprazolam [cytosol] -> Alpha-Hydroxyalprazolam [extracellular space]. beta-glucuronidase reaction product export Alpha-Hydroxyalprazolam, no gene assigned.
- Desmethylalfentanil Glucuronide (AM14 Glucuronide) [extracellular space] -> Desmethylalfentanil Glucuronide (AM14 Glucuronide) [cytosol]. transport of D-Glucuronate Desmethylalfentanil Glucuronide (AM14 Glucuronide), encoded by 1154854.3.1050_58.peg.
- Desmethylalfentanil (AM14) [cytosol] -> Desmethylalfentanil (AM14) [extracellular space]. beta-glucuronidase reaction product export Desmethylalfentanil (AM14), no gene assigned.
- AM1c (cyclosporine) [cytosol] -> AM1c (cyclosporine) [extracellular space]. beta-glucuronidase reaction product export AM1c (cyclosporine), no gene assigned.
- AM1c-glucuronide (cyclosporine) [extracellular space] -> AM1c-glucuronide (cyclosporine) [cytosol]. transport of D-Glucuronate AM1c-glucuronide (cyclosporine), encoded by 1154854.3.1050_58.peg.
- N-(4-Hydroxyphenyl)Propanamide Glucuronide (AM5 Glucuronide) [extracellular space] -> N-(4-Hydroxyphenyl)Propanamide Glucuronide (AM5 Glucuronide) [cytosol]. transport of D-Glucuronate N-(4-Hydroxyphenyl)Propanamide Glucuronide (AM5 Glucuronide), encoded by 1154854.3.1050_58.peg.
- N-(4-Hydroxyphenyl)Propanamide (AM5) [cytosol] -> N-(4-Hydroxyphenyl)Propanamide (AM5) [extracellular space]. beta-glucuronidase reaction product export N-(4-Hydroxyphenyl)Propanamide (AM5), no gene assigned.
- Desmethylnoralfentanil Glucuronide (AM6 Glucuronide) [extracellular space] -> Desmethylnoralfentanil Glucuronide (AM6 Glucuronide) [cytosol]. transport of D-Glucuronate Desmethylnoralfentanil Glucuronide (AM6 Glucuronide), encoded by 1154854.3.1050_58.peg.
- Desmethylnoralfentanil (AM6) [cytosol] -> Desmethylnoralfentanil (AM6) [extracellular space]. beta-glucuronidase reaction product export Desmethylnoralfentanil (AM6), no gene assigned.
- Carboxylamiodarone Glucuronide (M19) [extracellular space] -> Carboxylamiodarone Glucuronide (M19) [cytosol]. transport of D-Glucuronate Carboxylamiodarone Glucuronide (M19), encoded by 1154854.3.1050_58.peg.
- Carboxylamiodarone (M12) [cytosol] -> Carboxylamiodarone (M12) [extracellular space]. beta-glucuronidase reaction product export Carboxylamiodarone (M12), no gene assigned.
- Amiodarone Glucuronide (M16) [extracellular space] -> Amiodarone Glucuronide (M16) [cytosol]. transport of D-Glucuronate Amiodarone Glucuronide (M16), encoded by 1154854.3.1050_58.peg.
- Amiodarone [cytosol] -> Amiodarone [extracellular space]. beta-glucuronidase reaction product export Amiodarone, no gene assigned.
- Amantadine M6 Glucuronide [extracellular space] -> Amantadine M6 Glucuronide [cytosol]. transport of D-Glucuronate Amantadine M6 Glucuronide, encoded by 1154854.3.1050_58.peg.
- Oxidation Product Of M3 M6 [cytosol] -> Oxidation Product Of M3 M6 [extracellular space]. beta-glucuronidase reaction product export Oxidation Product Of M3 M6, no gene assigned.
- 4-Aminobenzoylglycine Glucuronide [extracellular space] -> 4-Aminobenzoylglycine Glucuronide [cytosol]. transport of D-Glucuronate 4-Aminobenzoylglycine Glucuronide, encoded by 1154854.3.1050_58.peg.
- 4-Aminobenzoylglycine [cytosol] -> 4-Aminobenzoylglycine [extracellular space]. beta-glucuronidase reaction product export 4-Aminobenzoylglycine, no gene assigned.
- Arbutin [extracellular space] + Phosphoenolpyruvate [cytosol] -> Arbutin 6-phosphate [cytosol] + Pyruvate [cytosol]. arbutin transport via PEP:Pyr PTS, encoded by SAG0130_RS112760 and (SAG0130_RS112905 or SAG0130_RS120335) and (SAG0130_RS112905 or SAG0130_RS120335) and unknown gene and (SAG0130_RS112905 or SAG0130_RS120335).
- L-arabinose [extracellular space] + ATP [cytosol] + H2O [cytosol] -> ADP [cytosol] + L-arabinose [cytosol] + H+ [cytosol] + phosphate [cytosol]. L-arabinose transport via ABC system (EC 3.6.3.17), encoded by (SAG0130_RS118510 and unknown genes or SAG0130_RS118675.
- L-arginine [extracellular space] + ATP [cytosol] + H2O [cytosol] -> ADP [cytosol] + L-arginine [cytosol] + H+ [cytosol] + phosphate [cytosol]. L-arginine transport via ABC system (EC 3.6.3.21), encoded by 1154854.3.326_30.peg.
- L-arginine [extracellular space] + Ornithine [cytosol] <-> L-arginine [cytosol] + Ornithine [extracellular space]. Y+Lat2 Utilized Transport, encoded by 1154854.3.574.peg or 1154854.3.637.peg.
- L-arginine [extracellular space] + H+ [extracellular space] -> L-arginine [cytosol] + H+ [cytosol]. L arginine transport in via proton symport, no gene assigned.
- Arsenobetaine [extracellular space] + ATP [cytosol] + H2O [cytosol] -> ADP [cytosol] + Arsenobetaine [cytosol] + H+ [cytosol] + phosphate [cytosol]. arsenobetaine transport in via ABC system, encoded by SAG0130_RS113830 and SAG0130_RS113835 and SAG0130_RS113830.
- Arsenobetaine [extracellular space] + H+ [extracellular space] <-> Arsenobetaine [cytosol] + H+ [cytosol]. arsenobetaine transport in via proton symport, encoded by SAG0130_RS120045 or SAG0130_RS0110390.
- L-asparagine [extracellular space] + H+ [extracellular space] <-> L-asparagine [cytosol] + H+ [cytosol]. L-asparagine reversible transport via proton symport, no gene assigned.
- L-aspartate [extracellular space] + H+ [extracellular space] <-> L-aspartate [cytosol] + H+ [cytosol]. L-aspartate reversible transport via proton symport, no gene assigned.
- atorvastatin-acid [cytosol] -> atorvastatin-acid [extracellular space]. beta-glucuronidase reaction product export atorvastatin-acid, no gene assigned.
- atorvastatin-acyl-glucuronide / G2 [extracellular space] -> atorvastatin-acyl-glucuronide / G2 [cytosol]. transport of D-Glucuronate atorvastatin-acyl-glucuronide / G2, encoded by 1154854.3.1050_58.peg.
- atorvastatin-ether-glucuronide -G1 [extracellular space] -> atorvastatin-ether-glucuronide -G1 [cytosol]. transport of D-Glucuronate atorvastatin-ether-glucuronide -G1, encoded by 1154854.3.1050_58.peg.
- atorvastatin-lactone-ether-glucuronide / G3 [extracellular space] -> atorvastatin-lactone-ether-glucuronide / G3 [cytosol]. transport of D-Glucuronate atorvastatin-lactone-ether-glucuronide / G3, encoded by 1154854.3.1050_58.peg.
- atorvastatin-lactone [cytosol] -> atorvastatin-lactone [extracellular space]. beta-glucuronidase reaction product export atorvastatin-lactone, no gene assigned.
- Bis-(P-Hydroxy-Phenyl)-Pyridyl-2-Methane Glucuronide [extracellular space] -> Bis-(P-Hydroxy-Phenyl)-Pyridyl-2-Methane Glucuronide [cytosol]. transport of D-Glucuronate Bis-(P-Hydroxy-Phenyl)-Pyridyl-2-Methane Glucuronide, encoded by 1154854.3.1050_58.peg.
- (Bis-(P-Hydroxyphenyl)-Pyridyl-2-Methane [cytosol] -> (Bis-(P-Hydroxyphenyl)-Pyridyl-2-Methane [extracellular space]. beta-glucuronidase reaction product export (Bis-(P-Hydroxyphenyl)-Pyridyl-2-Methane, no gene assigned.
- BILR 355 [cytosol] -> BILR 355 [extracellular space]. beta-glucuronidase reaction product export BILR 355, no gene assigned.
- BILR M10 [extracellular space] -> BILR M10 [cytosol]. transport of D-Glucuronate BILR M10, encoded by 1154854.3.1050_58.peg.
- BILR M12 [extracellular space] -> BILR M12 [cytosol]. transport of D-Glucuronate BILR M12, encoded by 1154854.3.1050_58.peg.
- BILR M14 [cytosol] -> BILR M14 [extracellular space]. beta-glucuronidase reaction product export BILR M14, no gene assigned.
- BILR M15 [extracellular space] -> BILR M15 [cytosol]. transport of D-Glucuronate BILR M15, encoded by 1154854.3.1050_58.peg.
- BILR M16 [extracellular space] -> BILR M16 [cytosol]. transport of D-Glucuronate BILR M16, encoded by 1154854.3.1050_58.peg.
- BILR M7 [cytosol] -> BILR M7 [extracellular space]. beta-glucuronidase reaction product export BILR M7, no gene assigned.
- Bosentan Glucuronide [extracellular space] -> Bosentan Glucuronide [cytosol]. transport of D-Glucuronate Bosentan Glucuronide, encoded by 1154854.3.1050_58.peg.
- Bosentan [cytosol] -> Bosentan [extracellular space]. beta-glucuronidase reaction product export Bosentan, no gene assigned.
- Benzoic Acid Glucuronide [extracellular space] -> Benzoic Acid Glucuronide [cytosol]. transport of D-Glucuronate Benzoic acid glucuronide, encoded by 1154854.3.1050_58.peg.
- benzoate [cytosol] -> benzoate [extracellular space]. beta-glucuronidase reaction product export Benzoate, no gene assigned.
- S-carboxy ibuprofen glucuronide [extracellular space] -> S-carboxy ibuprofen glucuronide [cytosol]. Transport of D-Glucuronate (in),S-carboxy ibuprofen glucuronide, encoded by 1154854.3.1050_58.peg.
- S-carboxy ibuprofen [cytosol] -> S-carboxy ibuprofen [extracellular space]. beta-glucuronidase reaction product export,S-carboxy ibuprofen, no gene assigned.
- calcium(2+) [extracellular space] + H+ [cytosol] -> calcium(2+) [cytosol] + H+ [extracellular space]. Calcium transport via proton antiport, irreversible, no gene assigned.
- Carbamazepine Glucuronide [extracellular space] -> Carbamazepine Glucuronide [cytosol]. transport of D-Glucuronate Carbamazepine Glucuronide, encoded by 1154854.3.1050_58.peg.
- Carbamazepine [cytosol] -> Carbamazepine [extracellular space]. beta-glucuronidase reaction product export Carbamazepine, no gene assigned.
- CD6168 Glucuronide [extracellular space] -> CD6168 Glucuronide [cytosol]. transport of D-Glucuronate CD6168 Glucuronide, encoded by 1154854.3.1050_58.peg.
- CD6168 [cytosol] -> CD6168 [extracellular space]. beta-glucuronidase reaction product export CD6168, no gene assigned.
- cellobiose [extracellular space] + Phosphoenolpyruvate [cytosol] -> 6-Phospho-beta-D-glucosyl-(1,4)-D-glucose [cytosol] + Pyruvate [cytosol]. cellobiose transport via PEPPyr PTS, encoded by (SAG0130_RS119385 and SAG0130_RS119395) or SAG0130_RS119390.
- ATP [cytosol] + L-cysteinylglycine [extracellular space] + H2O [cytosol] -> ADP [cytosol] + L-cysteinylglycine [cytosol] + H+ [cytosol] + phosphate [cytosol]. L-cysteinylglycine transport via ABC system, encoded by SAG0130_RS118800 or (SAG0130_RS116120 or SAG0130_RS118810) or (SAG0130_RS116125 or SAG0130_RS118805) or (SAG0130_RS118820 or SAG0130_RS112415).
- Chloramphenicol 3-Glucuronide [extracellular space] -> Chloramphenicol 3-Glucuronide [cytosol]. transport of D-Glucuronate Chloramphenicol 3-Glucuronide, encoded by 1154854.3.1050_58.peg.
- Chloramphenicol [cytosol] -> Chloramphenicol [extracellular space]. beta-glucuronidase reaction product export Chloramphenicol, no gene assigned.
- ATP [cytosol] + Choline [extracellular space] + H2O [cytosol] -> ADP [cytosol] + Choline [cytosol] + H+ [cytosol] + phosphate [cytosol]. choline transport via ABC system, encoded by SAG0130_RS119740 and SAG0130_RS119745 and SAG0130_RS119735 and SAG0130_RS119750.
- ATP [cytosol] + Choline sulfate [extracellular space] + H2O [cytosol] -> ADP [cytosol] + Choline sulfate [cytosol] + H+ [cytosol] + phosphate [cytosol]. Choline ABC transport, encoded by SAG0130_RS119745 and SAG0130_RS119740 and SAG0130_RS119735 and SAG0130_RS119750.
- Carboxycelecoxib Glucuronide [extracellular space] -> Carboxycelecoxib Glucuronide [cytosol]. transport of D-Glucuronate Carboxycelecoxib Glucuronide, encoded by 1154854.3.1050_58.peg.
- Carboxycelecoxib [cytosol] -> Carboxycelecoxib [extracellular space]. beta-glucuronidase reaction product export Carboxycelecoxib, no gene assigned.
- Celecoxib Glucuronide [extracellular space] -> Celecoxib Glucuronide [cytosol]. transport of D-Glucuronate Celecoxib Glucuronide, encoded by 1154854.3.1050_58.peg.
- Celecoxib [cytosol] -> Celecoxib [extracellular space]. beta-glucuronidase reaction product export Celecoxib, no gene assigned.
- Clopidogrel Carboxylic Acid [cytosol] -> Clopidogrel Carboxylic Acid [extracellular space]. beta-glucuronidase reaction product export Clopidogrel Carboxylic Acid, no gene assigned.
- Clopidogrel Acyl-Beta-D-Glucuronide [extracellular space] -> Clopidogrel Acyl-Beta-D-Glucuronide [cytosol]. transport of D-Glucuronate Clopidogrel Acyl-Beta-D-Glucuronide, encoded by 1154854.3.1050_58.peg.
- CO2 [extracellular space] <-> CO2 [cytosol]. CO2 Transporter via Diffusion, no gene assigned.
- Co2+ [cytosol] <-> Co2+ [extracellular space]. cobalt transport in/out via permease (no H+), encoded by SAG0130_RS112510 or SAG0130_RS118450 or SAG0130_RS114380.
- ATP [cytosol] + L-Carnitine [extracellular space] + H2O [cytosol] -> ADP [cytosol] + L-Carnitine [cytosol] + H+ [cytosol] + phosphate [cytosol]. L-carnitine transport via ABC system, encoded by SAG0130_RS119735 and SAG0130_RS119750 and SAG0130_RS119745 and SAG0130_RS119740.
- cerivastatin-M1 [cytosol] -> cerivastatin-M1 [extracellular space]. beta-glucuronidase reaction product export cerivastatin-M1, no gene assigned.
- cerivastatin-M23 [cytosol] -> cerivastatin-M23 [extracellular space]. beta-glucuronidase reaction product export cerivastatin-M23, no gene assigned.
- ATP [cytosol] + crotonobetaine [extracellular space] + H2O [cytosol] -> ADP [cytosol] + crotonobetaine [cytosol] + H+ [cytosol] + phosphate [cytosol]. Crotono-betaine ABC transport, encoded by SAG0130_RS113830 and SAG0130_RS113830 and SAG0130_RS113835.
- cerivastatin-M1-glucuronide [extracellular space] -> cerivastatin-M1-glucuronide [cytosol]. transport of D-Glucuronate cerivastatin-M1-glucuronide, encoded by 1154854.3.1050_58.peg.
- cerivastatin-M23-glucuronide [extracellular space] -> cerivastatin-M23-glucuronide [cytosol]. transport of D-Glucuronate cerivastatin-M23-glucuronide, encoded by 1154854.3.1050_58.peg.
- ATP [cytosol] + L-cysteine [extracellular space] + H2O [cytosol] -> ADP [cytosol] + L-cysteine [cytosol] + H+ [cytosol] + phosphate [cytosol]. L-cysteine transport via ABC system (EC 3.6.3.21), encoded by 1154854.3.1191_19.peg or 1154854.3.19_20.peg or 1154854.3.20_19.peg.
- Deaminated Amiodarone Glucuronide (M14) [extracellular space] -> Deaminated Amiodarone Glucuronide (M14) [cytosol]. transport of D-Glucuronate Deaminated Amiodarone Glucuronide (M14), encoded by 1154854.3.1050_58.peg.
- Deaminated Amiodarone (M5) [cytosol] -> Deaminated Amiodarone (M5) [extracellular space]. beta-glucuronidase reaction product export Deaminated Amiodarone (M5), no gene assigned.
- Diacetyl [cytosol] + H+ [extracellular space] -> Diacetyl [extracellular space] + H+ [cytosol]. diacetyl transport out via proton antiport, no gene assigned.

Subsystem: Transport, extracellular